Pseudomonas_aeruginosa_SPT18_SEED_model (liaochen1988/Source_code_for_Pseudomonas_Metabolomics_Paper): Riboflavin metabolism
Organism: Pseudomonas aeruginosa
9 reactions and 10 genes.
The model file names no subsystems; reactions are grouped by the subsystem or pathway that their identifiers have in BiGG, VMH, KEGG or MetaCyc, so a group may be only a fragment of its pathway.

1. D ribulose 5 phosphate formate lyase L 3 4 dihydroxybutan 2 one 4 phosphate forming (rxn05040_c0), EC 4.1.99.12
   D-Ribulose5-phosphate -> Formate + H+ + 3-4-dihydroxy-2-butanone4-phosphate  (cytosol_0)
   Genes: (fig|287.6646.peg.986 or fig|287.6646.peg.979) and fig|287.6646.peg.979

2. 5 amino 6 D ribitylaminouracil butanedionetransferase (rxn03080_c0), EC 2.5.1.78
   4--1-D-Ribitylamino-5-aminouracil + 3-4-dihydroxy-2-butanone4-phosphate <-> 2 H2O + Phosphate + H+ + 6-7-Dimethyl-8--1-D-ribityllumazine  (cytosol_0)
   Genes: fig|287.6646.peg.980

3. 6 7 Dimethyl 8 1 D ribityllumazine 6 7 dimethyl 8 1 D ribityllumazine 2 3 butanediyltransferase (rxn00048_c0), EC 2.5.1.9
   H+ + 2 6-7-Dimethyl-8--1-D-ribityllumazine -> Riboflavin + 4--1-D-Ribitylamino-5-aminouracil  (cytosol_0)
   Genes: fig|287.6646.peg.978

4. ATP:riboflavin 5'-phosphotransferase (rxn00392_c0), EC 2.7.1.26
   ATP + Riboflavin <-> ADP + FMN + H+  (cytosol_0)
   Genes: fig|287.6646.peg.5441 and fig|287.6646.peg.5441

5. ATP:FMN adenylyltransferase (rxn00122_c0), EC 2.7.7.2
   ATP + FMN -> PPi + FAD  (cytosol_0)
   Genes: fig|287.6646.peg.5441 and fig|287.6646.peg.5441

6. GTP 7 8 8 9 dihydrolase diphosphate forming (rxn00300_c0), EC 3.5.4.25
   3 H2O + GTP -> PPi + Formate + 3 H+ + 2,5-Diamino-6-(5'-phosphoribosylamino)-4-pyrimidineone  (cytosol_0)
   Genes: fig|287.6646.peg.986 or fig|287.6646.peg.979

7. 2 5 Diamino 6 hydroxy 4 5 phosphoribosylamino pyrimidine 2 aminohydrolase (rxn02475_c0), EC 3.5.4.26
   H2O + H+ + 2,5-Diamino-6-(5'-phosphoribosylamino)-4-pyrimidineone -> NH3 + 5-Amino-6--5-phosphoribosylaminouracil  (cytosol_0)
   Genes: (fig|287.6646.peg.977 and fig|287.6646.peg.977) or (fig|287.6646.peg.157 or fig|287.6646.peg.148 or fig|287.6646.peg.4219 or fig|287.6646.peg.3035)

8. 5-amino-6-(5-phosphoribitylamino)uracil:NADP+ 1'-oxidoreductase (rxn02474_c0), EC 1.1.1.193
   NADP + 5-Amino-6--5-phosphoribitylaminouracil <-> NADPH + H+ + 5-Amino-6--5-phosphoribosylaminouracil  (cytosol_0)
   Genes: fig|287.6646.peg.977 or fig|287.6646.peg.977

9. pyrimidine phosphatase (rxn05039_c0), EC 3.1.3.-, 3.1.3.104
   5-Amino-6--5-phosphoribitylaminouracil + H2O -> 4--1-D-Ribitylamino-5-aminouracil + Phosphate  (cytosol_0)
   Genes: unknown gene